L-tryptophan degradation V (side chain pathway) in an organism or community that the file does not name
Subsystem of MGYG000316505.gff (ParkinsonLab/ChickenGIT_modeling), a genome-scale metabolic model of an organism or community that the file does not name. It holds 46 reactions and 5 genes.

- NAD + Ethanol <-> H+ + NADH + Acetaldehyde in the cytosol. Ethanol:NAD+ oxidoreductase (EC 1.1.1.1), encoded by MGYG000316505_21_19317_21902.
- H2O + NAD + Acetaldehyde -> 2 H+ + NADH + Acetate in the cytosol. Acetaldehyde:NAD+ oxidoreductase (EC 1.2.1.3, 1.1.1.70), encoded by MGYG000316505_12_25449_26753 or MGYG000316505_7_53212_51797.
- H2O + Acetaldehyde + NADP -> 2 H+ + Acetate + NADPH in the cytosol. Acetaldehyde:NADP+ oxidoreductase (EC 1.2.1.5), encoded by MGYG000316505_7_53212_51797.
- 2 H+ + NADH + beta-Alanine <-> H2O + NAD + 3-Aminopropanal in the cytosol. 3-aminopropanal:NAD+ oxidoreductase (EC 1.2.1.3, 1.1.1.70), encoded by MGYG000316505_12_25449_26753 or MGYG000316505_7_53212_51797.
- NAD + Glycerol <-> H+ + NADH + D-Glyceraldehyde in the cytosol. Glycerol:NAD+ oxidoreductase (EC 1.1.1.1), encoded by MGYG000316505_21_19317_21902.
- NAD + Retinol <-> H+ + NADH + Retinal in the cytosol. Retinol:NAD+ oxidoreductase (EC 1.1.1.1), encoded by MGYG000316505_21_19317_21902.
- H+ + NADH + Propanal <-> NAD + Optal in the cytosol. Propane-1,3-diol:NAD+ 1-oxidoreductase (EC 1.1.1.1), encoded by MGYG000316505_15_46689_45541 or MGYG000316505_21_19317_21902.
- NAD + 2-phenylethanol <-> H+ + NADH + alpha-Tolualdehyde in the cytosol. Phenylethylalcohol:NAD+ oxidoreductase (EC 1.1.1.1), encoded by MGYG000316505_21_19317_21902.
- H2O + NAD + alpha-Tolualdehyde <-> H+ + NADH + PACT in the cytosol. Phenylacetaldehyde:NAD+ oxidoreductase (EC 1.2.1.5), encoded by MGYG000316505_7_53212_51797.
- H2O + NADP + alpha-Tolualdehyde <-> H+ + NADPH + PACT in the cytosol. Aldehyde:NADP+ oxidoreductase (EC 1.2.1.5), encoded by MGYG000316505_7_53212_51797.
- H2O + NAD + Protocatechuatealdehyde <-> 2 H+ + NADH + Homoprotocatechuate in the cytosol. 3,4-Dihydroxyphenylacetaldehyde:NAD+ oxidoreductase (EC 1.2.1.3, 1.1.1.70), encoded by MGYG000316505_12_25449_26753 or MGYG000316505_7_53212_51797.
- H2O + NADP + Protocatechuatealdehyde <-> 2 H+ + NADPH + Homoprotocatechuate in the cytosol. 3,4-Dihydroxyphenylacetaldehyde:NADP+ oxidoreductase (EC 1.2.1.5), encoded by MGYG000316505_7_53212_51797.
- NAD + Tyrosol <-> H+ + NADH + 4-Hydroxyphenylacetaldehyde in the cytosol. 4-Hydroxyphenylethanol:NAD+ oxidoreductase (EC 1.1.1.1), encoded by MGYG000316505_21_19317_21902.
- H2O + NAD + 4-Hydroxyphenylacetaldehyde <-> 2 H+ + NADH + 4-Hydroxyphenylacetate in the cytosol. 4-Hydroxyphenylacetaldehyde:NAD+ oxidoreductase (EC 1.2.1.5), encoded by MGYG000316505_7_53260_51785.
- H2O + NADP + 4-Hydroxyphenylacetaldehyde <-> 2 H+ + NADPH + 4-Hydroxyphenylacetate in the cytosol. 4-Hydroxyphenylacetaldehyde:NADP+ oxidoreductase (EC 1.2.1.5), encoded by MGYG000316505_7_53212_51797.
- NAD + 5beta-Cholestane-3alpha,7alpha,26-triol <-> H+ + NADH + 3alpha,7alpha-Dihydroxy-5beta-cholestan-26-al in the cytosol. rxn03282 (EC 1.1.1.1), encoded by MGYG000316505_21_19317_21902.
- NAD + 3,4-Dihydroxyphenylethyleneglycol <-> H+ + NADH + 3,4-Dihydroxymandelaldehyde in the cytosol. 3,4-Dihydroxyphenylethyleneglycol:NAD+ oxidoreductase (EC 1.1.1.1), encoded by MGYG000316505_21_19317_21902.
- H2O + NAD + 3,4-Dihydroxymandelaldehyde <-> 2 H+ + NADH + Dihydroxymandelic acid in the cytosol. 3,4-Dihydroxymandelaldehyde:NAD+ oxidoreductase (EC 1.2.1.3, 1.1.1.70), encoded by MGYG000316505_12_25449_26753 or MGYG000316505_7_53212_51797.
- H2O + NADP + 3,4-Dihydroxymandelaldehyde <-> 2 H+ + NADPH + Dihydroxymandelic acid in the cytosol. 3,4-Dihydroxymandelaldehyde:NADP+ oxidoreductase (EC 1.2.1.5), encoded by MGYG000316505_7_53212_51797.
- H2O + NAD + 3-Methoxy-4-hydroxyphenylacetaldehyde <-> 2 H+ + NADH + Homovanillate in the cytosol. 3-Methoxy-4-hydroxyphenylacetaldehyde:NAD+ oxidoreductase (EC 1.2.1.5), encoded by MGYG000316505_7_53212_51797.
- H2O + NADP + 3-Methoxy-4-hydroxyphenylacetaldehyde <-> 2 H+ + NADPH + Homovanillate in the cytosol. 3-Methoxy-4-hydroxyphenylacetaldehyde:NADP+ oxidoreductase (EC 1.2.1.5), encoded by MGYG000316505_7_53212_51797.
- H2O + NAD + 3-Methoxy-4-hydroxyphenylglycolaldehyde <-> 2 H+ + NADH + Vanillylmandelic acid in the cytosol. 3-Methoxy-4-hydroxyphenylglycolaldehyde:NAD+ oxidoreductase (EC 1.2.1.3, 1.1.1.70), encoded by MGYG000316505_12_25449_26753 or MGYG000316505_7_53212_51797.
- H2O + NADP + 3-Methoxy-4-hydroxyphenylglycolaldehyde <-> 2 H+ + NADPH + Vanillylmandelic acid in the cytosol. 3-Methoxy-4-hydroxyphenylglycolaldehyde:NADP+ oxidoreductase (EC 1.2.1.5), encoded by MGYG000316505_7_53212_51797.
- H2O + NAD + Methylimidazoleacetaldehyde <-> 2 H+ + NADH + Methylimidazoleacetate in the cytosol. 3-Methylimidazole acetaldehyde:NAD+ oxidoreductase (EC 1.2.1.5), encoded by MGYG000316505_7_53212_51797.
- NAD + Isoamyl alcohol <-> H+ + NADH + 3-Methylbutanal in the cytosol. 3-Methylbutanol:NAD(P) oxidoreductase (EC 1.1.1.1), encoded by MGYG000316505_21_19317_21902.
- NAD + 1-Naphthalenemethanol <-> H+ + NADH + 1-Naphthaldehyde in the cytosol. 1-hydroxymethylnaphthalene:NAD+ oxidoreductase (EC 1.1.1.1), encoded by MGYG000316505_21_19317_21902.
- NAD + (2-Naphthyl)methanol <-> H+ + NADH + 2-Naphthaldehyde in the cytosol. (2-naphthyl)methanol:NAD+ oxidoreductase (EC 1.1.1.1), encoded by MGYG000316505_21_19317_21902.
- NAD + Chloral hydrate -> 2 H+ + NADH + Trichloroacetate in the cytosol. Chloral:NAD(P)+ oxidoreductase (EC 1.2.1.5), encoded by MGYG000316505_7_53212_51797.
- H+ + NADH + Chloral hydrate -> H2O + NAD + Trichloroethanol in the cytosol. Trichloroethanol:NAD+ oxidoreductase (EC 1.1.1.1), encoded by MGYG000316505_21_19317_21902.
- H2O + NAD + Butanal -> 2 H+ + NADH + Butyrate in the cytosol. aldehyde dehydrogenase [NAD(P)+] (EC 1.2.1.5), encoded by MGYG000316505_7_53212_51797.
- H2O + NADP + Indoleacetaldehyde <-> 2 H+ + NADPH + Indoleacetate in the cytosol. aldehyde dehydrogenase (indole-3-acetaldehyde, NADP), mitochondrial (EC 1.2.1.5), encoded by MGYG000316505_7_53212_51797.
- H2O + NAD + Decanal <-> 2 H+ + NADH + Decanoate in the cytosol. aldehyde dehydrogenase [NAD(P)+] (EC 1.2.1.5), encoded by MGYG000316505_7_53212_51797.
- H2O + NAD + Dodecanal <-> 2 H+ + NADH + ddca in the cytosol. aldehyde dehydrogenase [NAD(P)+] (EC 1.2.1.5), encoded by MGYG000316505_7_53212_51797.
- H2O + NAD + tetradecanal <-> 2 H+ + NADH + Myristic acid in the cytosol. aldehyde dehydrogenase [NAD(P)+] (EC 1.2.1.5), encoded by MGYG000316505_7_53212_51797.
- H2O + NAD + pentanal <-> 2 H+ + NADH + Valerate in the cytosol. aldehyde dehydrogenase [NAD(P)+] (EC 1.2.1.5), encoded by MGYG000316505_7_53212_51797.
- H2O + NAD + hexanal <-> 2 H+ + NADH + Hexanoate in the cytosol. aldehyde dehydrogenase [NAD(P)+] (EC 1.2.1.5), encoded by MGYG000316505_7_53212_51797.
- H2O + NAD + Heptanal <-> 2 H+ + NADH + HPA in the cytosol. aldehyde dehydrogenase [NAD(P)+] (EC 1.2.1.5), encoded by MGYG000316505_7_53212_51797.
- H2O + NAD + nonanal <-> 2 H+ + NADH + Nonanoate in the cytosol. aldehyde dehydrogenase [NAD(P)+] (EC 1.2.1.5), encoded by MGYG000316505_7_53212_51797.
- H+ + NADH + Aldophosphamide <-> NAD + Alcophosphamide in the cytosol. alcophosphamide:NAD+ oxidoreductase (EC 1.1.1.1), encoded by MGYG000316505_21_19317_21902.
- H2O + NAD + Aldophosphamide <-> 2 H+ + NADH + Carboxyphosphamide in the cytosol. carboxyphosphamide:NAD+ oxidoreductase (EC 1.2.1.5), encoded by MGYG000316505_7_53212_51797.
- H2O + NADP + Aldophosphamide <-> 2 H+ + NADPH + Carboxyphosphamide in the cytosol. carboxyphosphamide:NADP+ oxidoreductase (EC 1.2.1.5), encoded by MGYG000316505_7_53212_51797.
- NAD + 2-Phenyl-1,3-propanediol monocarbamate <-> H+ + NADH + 3-Carbamoyl-2-phenylpropionaldehyde in the cytosol. 2-phenyl-1,3-propanediol monocarbamate:NAD+ oxidoreductase (EC 1.1.1.1), encoded by MGYG000316505_21_19317_21902.
- H2O + NAD + 3-Carbamoyl-2-phenylpropionaldehyde <-> 2 H+ + NADH + 3-Carbamoyl-2-phenylpropionic acid in the cytosol. 3-carbamoyl-2-phenylpropionaldehyde:NAD+ oxidoreductase (EC 1.2.1.5), encoded by MGYG000316505_7_53212_51797.
- NAD + 4-Hydroxy-5-phenyltetrahydro-1,3-oxazin-2-one <-> H+ + NADH + 5-Phenyl-1,3-oxazinane-2,4-dione in the cytosol. 4-hydroxy-5-phenyltetrahydro-1,3-oxazin-2-one:NAD+ oxidoreductase (EC 1.1.1.1), encoded by MGYG000316505_21_19317_21902.
- NAD + trans-3-Chloro-2-propene-1-ol <-> H+ + NADH + 3-Chloroallyl aldehyde in the cytosol. trans-3-Chloro-2-propene-1-ol:NAD+ oxidoreductase (EC 1.1.1.1), encoded by MGYG000316505_21_19317_21902.
- NAD + cis-3-Chloro-2-propene-1-ol <-> H+ + NADH + cis-3-Chloroallyl aldehyde in the cytosol. cis-3-Chloro-2-propene-1-ol:NAD+ oxidoreductase (EC 1.1.1.1), encoded by MGYG000316505_21_19317_21902.

Genes: MGYG000316505_12_25449_26753, MGYG000316505_7_53212_51797, MGYG000316505_21_19317_21902, MGYG000316505_15_46689_45541, MGYG000316505_7_53260_51785